One subsystem of Path2Models BMID000000142245, a genome-scale metabolic model of Chlamydia trachomatis IU824: 12 reactions and 15 genes.
The model assigns no subsystems; reactions are grouped by the KEGG pathway of their KEGG reaction, so a group may be only a fragment of its pathway. Arrows are two-way because the pipeline did not curate directions.

1. 2-Phospho-D-glycerate 2,3-phosphomutase, EC 5.4.2.1, 5.4.2.4
   3-phospho-D-glycerate <-> 2-phospho-D-glycerate  (intracellular)
   Genes: BN197_7321 or MetaCyc_GJU4_763_MONOMER
   KEGG R01518

2. 2-phospho-D-glycerate hydro-lyase (phosphoenolpyruvate-forming), EC 4.2.1.11
   H2O + phosphoenolpyruvate <-> 2-phospho-D-glycerate  (intracellular)
   Genes: BN197_5951 or MetaCyc_GJU4_618_MONOMER
   KEGG R00658

3. ATP:D-fructose-6-phosphate 1-phosphotransferase, EC 2.7.1.11
   H(+) + D-fructofuranose 1,6-bisphosphate(4-) + ADP <-> ATP + beta-D-fructofuranose 6-phosphate(2-)  (intracellular)
   Genes: BN197_2041
   KEGG R00756, R04779

4. D-Fructose-1,6-bisphosphate 1-phosphohydrolase, EC 3.1.3.11
   H2O + D-fructofuranose 1,6-bisphosphate(4-) <-> beta-D-fructofuranose 6-phosphate(2-) + phosphate  (intracellular)
   Genes: BN197_2041
   KEGG R00762, R04780

5. (S)-malate:NAD+ oxidoreductase, EC 1.1.1.299, 1.1.1.37, 1.1.1.38
   H(+) + NADH(2-) + oxaloacetate <-> NAD(+) + (S)-malate  (intracellular)
   Genes: BN197_3791
   KEGG R00342

6. phosphate:oxaloacetate carboxy-lyase (adding phosphate;phosphoenolpyruvate-forming), EC 4.1.1.31
   H(+) + oxaloacetate + phosphate <-> CO(2) + H2O + phosphoenolpyruvate  (intracellular)
   Genes: BN197_7201
   KEGG R00345

7. pyruvate:ferredoxin 2-oxidoreductase (CoA-acetylating), EC 1.2.7.-, 1.2.7.1
   H(+) + CO(2) + reduced ferredoxin + acetyl-CoA(4-) <-> CoA + oxidized ferredoxin + pyruvate  (intracellular)
   Genes: BN197_2451 or BN197_2461 or BN197_2471 or BN197_5651
   KEGG R01196

8. ATP:pyruvate,water phosphotransferase, EC 2.7.9.2
   H2O + pyruvate + ATP <-> 2 H(+) + AMP + phosphoenolpyruvate + phosphate  (intracellular)
   Genes: BN197_3341
   KEGG R00199

9. D-fructose-1,6-bisphosphate D-glyceraldehyde-3-phosphate-lyase (glycerone-phosphate-forming), EC 4.1.2.13
   D-fructofuranose 1,6-bisphosphate(4-) <-> D-glyceraldehyde 3-phosphate + glycerone phosphate  (intracellular)
   Genes: MetaCyc_GJU4_226_MONOMER
   KEGG R01068, R01070

10. 5,10-Methylenetetrahydrofolate:glycine hydroxymethyltransferase, EC 2.1.2.1
   (6R)-5,10-methylenetetrahydrofolate + H2O + glycine <-> L-serine + (6S)-5,6,7,8-tetrahydrofolate  (intracellular)
   Genes: BN197_4381 or MetaCyc_GJU4_458_MONOMER
   KEGG R00945

11. 5,10-methylenetetrahydromethanopterin:glycine hydroxymethyltransferase, EC 2.1.2.-, 2.1.2.1
   H2O + glycine + 5,10-methylenetetrahydromethanopterin(3-) <-> L-serine + 5,6,7,8-tetrahydromethanopterin(3-)  (intracellular)
   Genes: BN197_4381
   KEGG R09099

12. L-Serine:glyoxylate aminotransferase, EC 2.6.1.45
   L-serine + glyoxylate <-> glycine + 3-hydroxypyruvate  (intracellular)
   Genes: BN197_4381
   KEGG R00588

Subsystem: Methane metabolism